Cardiolipin Biosynthesis CL(18:2(9Z,12Z)/18:4(6Z,9Z,12Z,15Z)/16:0/22:5(4Z,7Z,10Z,13Z,16Z)) (SMP0295693)

Organism: Mus musculus
Category: Metabolite Pathway / Metabolic

Summary
Cardiolipin (CL) is an important component of the inner mitochondrial membrane where it constitutes about 20% of the total lipid composition. It is essential for the optimal function of numerous enzymes that are involved in mitochondrial energy metabolism (Wikipedia). Cardiolipin biosynthesis occurs mainly in the mitochondria, but there also exists an alternative synthesis route for CDP-diacylglycerol that takes place in the endoplasmic reticulum. This second route may supplement this pathway. All membrane-localized enzymes are coloured dark green in the image. First, dihydroxyacetone phosphate (or glycerone phosphate) from glycolysis is used by the cytosolic enzyme glycerol-3-phosphate dehydrogenase [NAD(+)] to synthesize sn-glycerol 3-phosphate. Second, the mitochondrial outer membrane enzyme glycerol-3-phosphate acyltransferase esterifies an acyl-group to the sn-1 position of sn-glycerol 3-phosphate to form 1-acyl-sn-glycerol 3-phosphate (lysophosphatidic acid or LPA). Third, the enzyme 1-acyl-sn-glycerol-3-phosphate acyltransferase converts LPA into phosphatidic acid (PA or 1,2-diacyl-sn-glycerol 3-phosphate) by esterifying an acyl-group to the sn-2 position of the glycerol backbone. PA is then transferred to the inner mitochondrial membrane to continue cardiolipin synthesis. Fourth, magnesium-dependent phosphatidate cytidylyltransferase catalyzes the conversion of PA into CDP-diacylglycerol. Fifth, CDP-diacylglycerol--glycerol-3-phosphate 3-phosphatidyltransferase synthesizes phosphatidylglycerophosphate (PGP). Sixth, phosphatidylglycerophosphatase and protein-tyrosine phosphatase dephosphorylates PGP to form phosphatidylglycerol (PG). Last, cardiolipin synthase catalyzes the synthesis of cardiolipin by transferring a phosphatidyl group from a second CDP-diacylglycerol to PG. It requires a divalent metal cation cofactor.

References
PMID 3027100, PMID 3755721, PMID 3015943, PMID 1721057, PMID 16682971, PMID 16141072